Leukotriene metabolism in Homo sapiens
Subsystem of HOP62 (SysBioChalmers/EnzymeConstrained_humanModels), a genome-scale metabolic model of Homo sapiens. It holds 150 reactions and 122 genes.

1. HMR_1080, EC 3.3.2.6, 3.4.11.6
   H2O + leukotriene A4 => leukotriene B4  (cytosol)
   Genes: LTA4H or RNPEP
   Evidence: PMID 6490615, 2995393

2. HMR_1100, EC 1.1.1.184
   leukotriene B4 + NAD+ => 12-keto-LTB4 + H+ + NADH  (cytosol)
   Genes: DHRS4 or CBR1 or CBR3
   Evidence: PMID 9862787, 11368003, 9799565

3. HMR_1107, EC 1.14.13.30
   12-keto-LTB4 + H+ + NADPH + O2 => 12-oxo-20-hydroxy-LTB4 + H2O + NADP+  (cytosol)
   Genes: CYP4F11
   Evidence: PMID 9799565, 9862787, 11368003

4. HMR_1109, EC 1.14.13.30
   12-oxo-20-hydroxy-LTB4 + H+ + NADPH + O2 => 12-oxo-20-dihydroxy-LTB4 + H2O + NADP+  (cytosol)
   Genes: CYP4F11
   Evidence: PMID 9799565, 9862787, 11368003

5. HMR_1111, EC 1.14.13.30
   12-oxo-20-dihydroxy-LTB4 + H+ + NADPH + O2 => 12-oxo-20-trihydroxy-LTB4 + H2O + NADP+  (cytosol)
   Genes: CYP4F11
   Evidence: PMID 9799565, 9862787, 11368003

6. HMR_1119, EC 2.5.1.18
   12-keto-LTB4 + GSH <=> 12-oxo-c-LTB3  (cytosol)
   Genes: MGST1 or GSTO2 or GSTP1 or MGST2 or GSTT2 or GSTZ1 or GSTT2B or GSTM3 or MGST3 or PTGES or GSTO1 or GSTM4 or GSTA4 or GSTK1 or GSTM2
   Evidence: PMID 8244977

7. HMR_1123, EC 1.1.1.184
   10,11-dihydro-12R-hydroxy-LTC4 + NADP+ <=> 12-oxo-c-LTB3 + H+ + NADPH  (cytosol)
   Genes: DHRS4 or CBR1 or CBR3
   Evidence: PMID 8244977

8. HMR_1228, EC 1.3.1.-
   12-keto-LTB4 + H+ + NADH => 10,11-dihydro-12-oxo-LTB4 + NAD+  (cytosol)
   Genes: PTGR1 or HSD17B12
   Evidence: PMID 9862787, 8244977

9. HMR_1231, EC 1.1.1.184
   10,11-dihydro-12-oxo-LTB4 + H+ + NADPH => 10,11-dihydro-LTB4 + NADP+  (cytosol)
   Genes: DHRS4 or CBR1 or CBR3
   Evidence: PMID 9862787, 8244977

10. HMR_1234, EC 1.14.13.30
   10,11-dihydro-LTB4 + H+ + NADPH + O2 => 20-OH-10,11-dihydro-LTB4 + H2O + NADP+  (cytosol)
   Genes: CYP4F11
   Evidence: PMID 9862787, 8244977

11. HMR_1236, EC 1.14.13.30
   20-OH-10,11-dihydro-LTB4 + H+ + NADPH + O2 => 10,11-dihydro-20-dihydroxy-LTB4 + H2O + NADP+  (cytosol)
   Genes: CYP4F11
   Evidence: PMID 9862787, 8244977

12. HMR_1238, EC 1.14.13.30
   10,11-dihydro-20-dihydroxy-LTB4 + H+ + NADPH + O2 => 10,11-dihydro-20-trihydroxy-LTB4 + H2O + NADP+  (cytosol)
   Genes: CYP4F11
   Evidence: PMID 9862787, 8244977

13. HMR_1241
   10,11-dihydro-20-trihydroxy-LTB4 <=> 20-COOH-10,11-dihydro-LTB4 + H+ + H2O  (cytosol)

14. HMR_1244, EC 1.1.1.184
   20-COOH-10,11-dihydro-LTB4 + NADP+ => 20-COOH-LTB4 + H+ + NADPH  (cytosol)
   Genes: DHRS4 or CBR1 or CBR3
   Evidence: PMID 9862787, 8847485

15. HMR_1132, EC 1.2.1.3
   20-COOH-LTB4 + 2 H+ + NADH <=> 20-oxo-LTB4 + H2O + NAD+  (cytosol)
   Genes: ALDH3A2 or ALDH2 or ALDH1B1 or ALDH9A1 or ALDH7A1
   Evidence: PMID 9799565, 9862787, 11368003

16. Alcohol Dehydrogenase, EC 1.1.1.1
   20-OH-LTB4 + NAD+ <=> 20-oxo-LTB4 + H+ + NADH  (cytosol)
   Genes: ADH5
   Evidence: PMID 9862787, 11368003, 9799565

17. HMR_1248, EC 6.2.1.3
   20-COOH-LTB4 + ATP + CoA <=> 20-CoA-20-oxo-LTB4 + AMP + PPi  (cytosol)
   Genes: ACSL4 or ACSL3 or SLC27A2 or ACSL1 or ACSL5
   Evidence: PMID 9784915

18. HMR_1263, EC 6.2.1.3
   10,11-dihydro-LTB4-CoA + AMP + PPi <=> 10,11-dihydro-LTB4 + ATP + CoA  (cytosol)
   Genes: ACSL4 or ACSL3 or SLC27A2 or ACSL1 or ACSL5
   Evidence: PMID 9784915

19. Carbonyl Reductase (NADPH), EC 1.1.1.184
   10,11-dihydro-12-epi-LTB4 + NADP+ <=> 10,11-dihydro-12-oxo-LTB4 + H+ + NADPH  (cytosol)
   Genes: DHRS4 or CBR1 or CBR3

20. Leukotriene-B4 20-Monooxygenase, EC 1.14.13.30
   H+ + leukotriene B4 + NADPH + O2 => 20-OH-LTB4 + H2O + NADP+  (cytosol)
   Genes: CYP4F11

21. HMR_1137, EC 1.14.13.30
   20-OH-LTB4 + H+ + NADPH + O2 => 20-dihydroxy-LTB4 + H2O + NADP+  (cytosol)
   Genes: CYP4F11
   Evidence: PMID 9799565, 9862787, 11368003

22. HMR_1139, EC 1.14.13.30
   20-dihydroxy-LTB4 + H+ + NADPH + O2 => 20-trihydroxy-LTB4 + H2O + NADP+  (cytosol)
   Genes: CYP4F11
   Evidence: PMID 9799565, 9862787, 11368003

23. Gamma-Glutamyltransferase, EC 2.3.2.2
   H+ + leukotriene C4 => 5-L-gamma-glutamyl + LTD4  (extracellular)
   Genes: GGT5 or GGT1 or GGT7
   Evidence: PMID 6122208

24. HMR_1088, EC 2.3.1.-
   CoA + H+ + N-acetyl-LTE4 <=> acetyl-CoA + leukotriene E4  (cytosol)
   Genes: ZDHHC6 or HHAT or LPCAT2 or NAT14 or SH3GLB1 or ZDHHC8 or PNPLA3 or NAA10 or PORCN or PLA2G15 or ZDHHC2 or YKT6 or NAT9 or NAA40 or LPCAT3 or NAA50 or NAA60 or LPGAT1 or MBOAT7 or NAT10 or ZDHHC4 or ESCO1 or MBOAT2 or LIPT1 or LPCAT1 or ZDHHC7 or ZDHHC5 or ZDHHC1 or ZDHHC12 or ZDHHC3 or ZDHHC16 or ESCO2 or MBOAT1 or LCLAT1 or NAA20 or ZDHHC24 or ZDHHC14 or ZDHHC21 or LPCAT4 or ZDHHC13 or ZDHHC20 or ZDHHC23 or ZDHHC17 or ZDHHC9 or ZDHHC11 or ZDHHC18 or NAA80
   Evidence: PMID 9870464, 9755286, 10833489, 9526099

25. HMR_1091, EC 2.3.1.-
   CoA + H+ + N-acetyl-LTE4 <=> acetyl-CoA + leukotriene E4  (nucleus)
   Genes: ZDHHC6 or HHAT or LPCAT2 or NAT14 or SH3GLB1 or ZDHHC8 or PNPLA3 or NAA10 or PORCN or PLA2G15 or ZDHHC2 or YKT6 or NAT9 or NAA40 or LPCAT3 or NAA50 or NAA60 or LPGAT1 or MBOAT7 or NAT10 or ZDHHC4 or ESCO1 or MBOAT2 or LIPT1 or LPCAT1 or ZDHHC7 or ZDHHC5 or ZDHHC1 or ZDHHC12 or ZDHHC3 or ZDHHC16 or ESCO2 or MBOAT1 or LCLAT1 or NAA20 or ZDHHC24 or ZDHHC14 or ZDHHC21 or LPCAT4 or ZDHHC13 or ZDHHC20 or ZDHHC23 or ZDHHC17 or ZDHHC9 or ZDHHC11 or ZDHHC18 or NAA80
   Evidence: PMID 9870464, 9755286, 10833489, 9526099

26. HMR_1098, EC 1.1.1.-
   13,14-dihydro-15-oxo-lipoxin A4 + NADP+ <=> 15-oxo-lipoxin A4 + H+ + NADPH  (cytosol)
   Genes: HTATIP2 or RDH10 or CBR4 or CTBP1 or RDH13 or BDH2 or HSD11B1L or SDR42E1 or WWOX or AKR1C1 or ADH5 or AKR1B10 or HSD17B11 or HSD17B8 or RDH14
   Evidence: PMID 10837478

27. HMR_1101, EC 1.1.1.184
   leukotriene B4 + NAD+ => 12-keto-LTB4 + H+ + NADH  (mitochondria)
   Genes: DHRS4 or CBR1 or CBR3
   Evidence: PMID 9862787, 11368003, 9799565

28. HMR_1120, EC 2.5.1.18
   12-keto-LTB4 + GSH <=> 12-oxo-c-LTB3  (mitochondria)
   Genes: MGST1 or GSTO2 or GSTP1 or MGST2 or GSTT2 or GSTZ1 or GSTT2B or GSTM3 or MGST3 or PTGES or GSTO1 or GSTM4 or GSTA4 or GSTK1 or GSTM2
   Evidence: PMID 8244977

29. HMR_1124, EC 1.1.1.184
   10,11-dihydro-12R-hydroxy-LTC4 + NADP+ <=> 12-oxo-c-LTB3 + H+ + NADPH  (mitochondria)
   Genes: DHRS4 or CBR1 or CBR3
   Evidence: PMID 8244977

30. HMR_1229, EC 1.3.1.-
   12-keto-LTB4 + H+ + NADH => 10,11-dihydro-12-oxo-LTB4 + NAD+  (mitochondria)
   Genes: PTGR1 or HSD17B12
   Evidence: PMID 9862787, 8244977

31. HMR_1232, EC 1.1.1.184
   10,11-dihydro-12-oxo-LTB4 + H+ + NADPH => 10,11-dihydro-LTB4 + NADP+  (mitochondria)
   Genes: DHRS4 or CBR1 or CBR3
   Evidence: PMID 9862787, 8244977

32. HMR_1264, EC 6.2.1.3
   10,11-dihydro-LTB4-CoA + AMP + PPi <=> 10,11-dihydro-LTB4 + ATP + CoA  (mitochondria)
   Genes: ACSL4 or ACSL3 or SLC27A2 or ACSL1 or ACSL5
   Evidence: PMID 9784915

33. HMR_1281, EC 1.1.1.184
   10,11-dihydro-12-epi-LTB4 + NADP+ <=> 10,11-dihydro-12-oxo-LTB4 + H+ + NADPH  (mitochondria)
   Genes: DHRS4 or CBR1 or CBR3

34. Carbonyl Reductase (NADPH), EC 1.1.1.184
   leukotriene B4 + NADP+ => 12-keto-LTB4 + H+ + NADPH  (mitochondria)
   Genes: DHRS4 or CBR1 or CBR3
   Evidence: PMID 7929234, 1326548

35. HMR_1103, EC 1.1.1.184
   leukotriene B4 + NAD+ => 12-keto-LTB4 + H+ + NADH  (endoplasmic reticulum)
   Genes: DHRS4 or CBR1 or CBR3
   Evidence: PMID 9862787, 11368003, 9799565

36. HMR_1108, EC 1.14.13.30
   12-keto-LTB4 + H+ + NADPH + O2 => 12-oxo-20-hydroxy-LTB4 + H2O + NADP+  (endoplasmic reticulum)
   Genes: CYP4F11
   Evidence: PMID 9799565, 9862787, 11368003

37. HMR_1110, EC 1.14.13.30
   12-oxo-20-hydroxy-LTB4 + H+ + NADPH + O2 => 12-oxo-20-dihydroxy-LTB4 + H2O + NADP+  (endoplasmic reticulum)
   Genes: CYP4F11
   Evidence: PMID 9799565, 9862787, 11368003

38. HMR_1112, EC 1.14.13.30
   12-oxo-20-dihydroxy-LTB4 + H+ + NADPH + O2 => 12-oxo-20-trihydroxy-LTB4 + H2O + NADP+  (endoplasmic reticulum)
   Genes: CYP4F11
   Evidence: PMID 9799565, 9862787, 11368003

39. HMR_1121, EC 2.5.1.18
   12-keto-LTB4 + GSH <=> 12-oxo-c-LTB3  (endoplasmic reticulum)
   Genes: MGST1 or GSTO2 or GSTP1 or MGST2 or GSTT2 or GSTZ1 or GSTT2B or GSTM3 or MGST3 or PTGES or GSTO1 or GSTM4 or GSTA4 or GSTK1 or GSTM2
   Evidence: PMID 8244977

40. HMR_1105, EC 1.1.1.184
   leukotriene B4 + NADP+ => 12-keto-LTB4 + H+ + NADPH  (peroxisome)
   Genes: DHRS4 or CBR1 or CBR3
   Evidence: PMID 7929234, 1326548

41. HMR_1122, EC 2.5.1.18
   12-keto-LTB4 + GSH <=> 12-oxo-c-LTB3  (peroxisome)
   Genes: MGST1 or GSTO2 or GSTP1 or MGST2 or GSTT2 or GSTZ1 or GSTT2B or GSTM3 or MGST3 or PTGES or GSTO1 or GSTM4 or GSTA4 or GSTK1 or GSTM2
   Evidence: PMID 8244977

42. HMR_1125, EC 1.1.1.184
   10,11-dihydro-12R-hydroxy-LTC4 + NADP+ <=> 12-oxo-c-LTB3 + H+ + NADPH  (peroxisome)
   Genes: DHRS4 or CBR1 or CBR3
   Evidence: PMID 8244977

43. HMR_1230, EC 1.3.1.-
   12-keto-LTB4 + H+ + NADH => 10,11-dihydro-12-oxo-LTB4 + NAD+  (peroxisome)
   Genes: PTGR1 or HSD17B12
   Evidence: PMID 9862787, 8244977

44. HMR_1233, EC 1.1.1.184
   10,11-dihydro-12-oxo-LTB4 + H+ + NADPH => 10,11-dihydro-LTB4 + NADP+  (peroxisome)
   Genes: DHRS4 or CBR1 or CBR3
   Evidence: PMID 9862787, 8244977

45. HMR_1266, EC 6.2.1.3
   10,11-dihydro-LTB4-CoA + AMP + PPi <=> 10,11-dihydro-LTB4 + ATP + CoA  (peroxisome)
   Genes: ACSL4 or ACSL3 or SLC27A2 or ACSL1 or ACSL5
   Evidence: PMID 9784915

46. HMR_1282, EC 1.1.1.184
   10,11-dihydro-12-epi-LTB4 + NADP+ <=> 10,11-dihydro-12-oxo-LTB4 + H+ + NADPH  (peroxisome)
   Genes: DHRS4 or CBR1 or CBR3

47. HMR_1106, EC 1.1.1.184
   leukotriene B4 + NAD+ => 12-keto-LTB4 + H+ + NADH  (peroxisome)
   Genes: DHRS4 or CBR1 or CBR3
   Evidence: PMID 9862787, 11368003, 9799565

48. HMR_1116, EC 1.1.1.184
   12-oxo-10,11-dihydro-20-COOH-LTB4 + NADP+ <=> 12-oxo-20-carboxy-LTB4 + H+ + NADPH  (cytosol)
   Genes: DHRS4 or CBR1 or CBR3
   Evidence: PMID 8244977, 9862787

49. HMR_1117, EC 1.1.1.184
   12-oxo-10,11-dihydro-20-COOH-LTB4 + NADP+ <=> 12-oxo-20-carboxy-LTB4 + H+ + NADPH  (endoplasmic reticulum)
   Genes: DHRS4 or CBR1 or CBR3
   Evidence: PMID 8244977, 9862787

50. Leukotriene-B4 20-Monooxygenase, EC 1.14.13.30
   H+ + leukotriene B4 + NADPH + O2 => 20-OH-LTB4 + H2O + NADP+  (mitochondria)
   Genes: CYP4F11

51. HMR_1130, EC 1.1.1.1
   20-OH-LTB4 + NAD+ <=> 20-oxo-LTB4 + H+ + NADH  (mitochondria)
   Genes: ADH5
   Evidence: PMID 9862787, 11368003, 9799565

52. HMR_1133, EC 1.2.1.3
   20-COOH-LTB4 + 2 H+ + NADH <=> 20-oxo-LTB4 + H2O + NAD+  (mitochondria)
   Genes: ALDH3A2 or ALDH2 or ALDH1B1 or ALDH9A1 or ALDH7A1
   Evidence: PMID 9799565, 9862787, 11368003

53. HMR_1128, EC 1.14.13.30
   H+ + leukotriene B4 + NADPH + O2 => 20-OH-LTB4 + H2O + NADP+  (endoplasmic reticulum)
   Genes: CYP4F11

54. HMR_1131, EC 1.1.1.1
   20-OH-LTB4 + NAD+ <=> 20-oxo-LTB4 + H+ + NADH  (endoplasmic reticulum)
   Genes: ADH5
   Evidence: PMID 9862787, 11368003, 9799565

55. HMR_1134, EC 1.2.1.3
   20-COOH-LTB4 + 2 H+ + NADH <=> 20-oxo-LTB4 + H2O + NAD+  (endoplasmic reticulum)
   Genes: ALDH3A2 or ALDH2 or ALDH1B1 or ALDH9A1 or ALDH7A1
   Evidence: PMID 9799565, 9862787, 11368003

56. HMR_1138, EC 1.14.13.30
   20-OH-LTB4 + H+ + NADPH + O2 => 20-dihydroxy-LTB4 + H2O + NADP+  (endoplasmic reticulum)
   Genes: CYP4F11
   Evidence: PMID 9799565, 9862787, 11368003

57. HMR_1140, EC 1.14.13.30
   20-dihydroxy-LTB4 + H+ + NADPH + O2 => 20-trihydroxy-LTB4 + H2O + NADP+  (endoplasmic reticulum)
   Genes: CYP4F11
   Evidence: PMID 9799565, 9862787, 11368003

58. HMR_1146, EC 1.1.1.184
   5-oxo-6-trans-LTB4 + H+ + NADPH <=> 6-trans-LTB4 + NADP+  (cytosol)
   Genes: DHRS4 or CBR1 or CBR3
   Evidence: PMID 9694844

59. HMR_1147, EC 1.1.1.184
   5-oxo-6-trans-LTB4 + H+ + NADPH <=> 6-trans-LTB4 + NADP+  (mitochondria)
   Genes: DHRS4 or CBR1 or CBR3
   Evidence: PMID 9694844

60. HMR_1148, EC 1.1.1.184
   5-oxo-6-trans-LTB4 + H+ + NADPH <=> 6-trans-LTB4 + NADP+  (peroxisome)
   Genes: DHRS4 or CBR1 or CBR3
   Evidence: PMID 9694844

61. HMR_1149
   5-oxo-6-trans-LTB4 + H+ + NADPH <=> 6,7-dihydro-5-oxo-LTB4 + NADP+  (cytosol)
   Genes: CYP1B1 or CYP2U1 or CYP2S1 or CYP4F11

62. HMR_1153, EC 1.14.14.1
   6,7-dihydro-5-oxo-LTB4 + H+ + NADPH <=> 6,7-dihydro-LTB4 + NADP+  (cytosol)
   Genes: CYP1B1 or CYP2U1 or CYP2S1 or CYP4F11
   Evidence: PMID 9694844

63. HMR_1157, EC 6.2.1.3
   5-oxo-12(R)-hydroxy-eicosa-(8E,10E,14Z)-trienoyl-CoA + AMP + PPi <=> 6,7-dihydro-5-oxo-LTB4 + ATP + CoA  (cytosol)
   Genes: ACSL4 or ACSL3 or SLC27A2 or ACSL1 or ACSL5
   Evidence: PMID 9784915

64. HMR_1150
   5-oxo-6-trans-LTB4 + H+ + NADPH <=> 6,7-dihydro-5-oxo-LTB4 + NADP+  (mitochondria)
   Genes: CYP1B1 or CYP2U1 or CYP2S1 or CYP4F11

65. HMR_1154, EC 1.14.14.1
   6,7-dihydro-5-oxo-LTB4 + H+ + NADPH <=> 6,7-dihydro-LTB4 + NADP+  (mitochondria)
   Genes: CYP1B1 or CYP2U1 or CYP2S1 or CYP4F11
   Evidence: PMID 9694844

66. HMR_1158, EC 6.2.1.3
   5-oxo-12(R)-hydroxy-eicosa-(8E,10E,14Z)-trienoyl-CoA + AMP + PPi <=> 6,7-dihydro-5-oxo-LTB4 + ATP + CoA  (mitochondria)
   Genes: ACSL4 or ACSL3 or SLC27A2 or ACSL1 or ACSL5
   Evidence: PMID 9784915

67. HMR_1151
   5-oxo-6-trans-LTB4 + H+ + NADPH <=> 6,7-dihydro-5-oxo-LTB4 + NADP+  (endoplasmic reticulum)
   Genes: CYP1B1 or CYP2U1 or CYP2S1 or CYP4F11

68. HMR_1155, EC 1.14.14.1
   6,7-dihydro-5-oxo-LTB4 + H+ + NADPH <=> 6,7-dihydro-LTB4 + NADP+  (endoplasmic reticulum)
   Genes: CYP1B1 or CYP2U1 or CYP2S1 or CYP4F11
   Evidence: PMID 9694844

69. HMR_1159, EC 6.2.1.3
   5-oxo-12(R)-hydroxy-eicosa-(8E,10E,14Z)-trienoyl-CoA + AMP + PPi <=> 6,7-dihydro-5-oxo-LTB4 + ATP + CoA  (endoplasmic reticulum)
   Genes: ACSL4 or ACSL3 or SLC27A2 or ACSL1 or ACSL5
   Evidence: PMID 9784915

70. HMR_1152
   5-oxo-6-trans-LTB4 + H+ + NADPH <=> 6,7-dihydro-5-oxo-LTB4 + NADP+  (peroxisome)
   Genes: CYP1B1 or CYP2U1 or CYP2S1 or CYP4F11

71. HMR_1156, EC 1.14.14.1
   6,7-dihydro-5-oxo-LTB4 + H+ + NADPH <=> 6,7-dihydro-LTB4 + NADP+  (peroxisome)
   Genes: CYP1B1 or CYP2U1 or CYP2S1 or CYP4F11
   Evidence: PMID 9694844

72. HMR_1160, EC 6.2.1.3
   5-oxo-12(R)-hydroxy-eicosa-(8E,10E,14Z)-trienoyl-CoA + AMP + PPi <=> 6,7-dihydro-5-oxo-LTB4 + ATP + CoA  (peroxisome)
   Genes: ACSL4 or ACSL3 or SLC27A2 or ACSL1 or ACSL5
   Evidence: PMID 9784915

73. HMR_1161, EC 1.3.3.6
   5-oxo-12(R)-hydroxy-eicosa-(8E,10E,14Z)-trienoyl-CoA + O2 => 5-oxo-12(R)-hydroxy-eicosa-(2E,8E,10E,14Z)-tetraenoyl-CoA + H2O2  (mitochondria)
   Genes: ACOX3 or ACOX1
   Evidence: PMID 7649996

74. HMR_1163, EC 4.2.1.17
   5-oxo-12(R)-hydroxy-eicosa-(2E,8E,10E,14Z)-tetraenoyl-CoA + H2O => 3(S),12(R)-dihydroxy-5-oxo-eicosa-(8E,10E,14Z)-trienoyl-CoA  (mitochondria)
   Genes: HADHA and EHHADH and ECHS1
   Evidence: PMID 7649996

75. HMR_1165, EC 1.1.1.35, 1.1.1.211
   3(S),12(R)-dihydroxy-5-oxo-eicosa-(8E,10E,14Z)-trienoyl-CoA + NAD+ => 3,5-dioxo-12(R)-hydroxy-eicosa-(8E,10E,14Z)-trienoyl-CoA + H+ + NADH  (mitochondria)
   Genes: HSD17B10 and HADHA and HADH
   Evidence: PMID 7649996

76. HMR_1167, EC 2.3.1.16, 1.1.1.211
   3,5-dioxo-12(R)-hydroxy-eicosa-(8E,10E,14Z)-trienoyl-CoA + CoA => 3-oxo-10(R)-hydroxy-octadeca-(6E,8E,12Z)-trienoyl-CoA + acetyl-CoA  (mitochondria)
   Genes: HADHA and HADHB and ACAA2
   Evidence: PMID 7649996

77. HMR_1170, EC 3.1.2.2
   3-oxo-10(R)-hydroxy-octadeca-(6E,8E,12Z)-trienoyl-CoA + H2O => 3-oxo-10(R)-hydroxy-octadeca-(6E,8E,12Z)-trienoate + CoA + H+  (mitochondria)
   Genes: ACOT7 or ACOT2 or ACOT4 or ACOT1
   Evidence: PMID 11673457

78. HMR_1162, EC 1.3.3.6
   5-oxo-12(R)-hydroxy-eicosa-(8E,10E,14Z)-trienoyl-CoA + O2 => 5-oxo-12(R)-hydroxy-eicosa-(2E,8E,10E,14Z)-tetraenoyl-CoA + H2O2  (peroxisome)
   Genes: ACOX3 or ACOX1
   Evidence: PMID 7649996

79. HMR_1164, EC 4.2.1.17
   5-oxo-12(R)-hydroxy-eicosa-(2E,8E,10E,14Z)-tetraenoyl-CoA + H2O => 3(S),12(R)-dihydroxy-5-oxo-eicosa-(8E,10E,14Z)-trienoyl-CoA  (peroxisome)
   Genes: HADHA and EHHADH and ECI1 and ECI2
   Evidence: PMID 7649996

80. HMR_1166, EC 1.1.1.35, 1.1.1.211
   3(S),12(R)-dihydroxy-5-oxo-eicosa-(8E,10E,14Z)-trienoyl-CoA + NAD+ => 3,5-dioxo-12(R)-hydroxy-eicosa-(8E,10E,14Z)-trienoyl-CoA + H+ + NADH  (peroxisome)
   Genes: ACAA1 and EHHADH and HSD17B4
   Evidence: PMID 7649996

81. HMR_1168, EC 2.3.1.16
   3,5-dioxo-12(R)-hydroxy-eicosa-(8E,10E,14Z)-trienoyl-CoA + CoA => 3-oxo-10(R)-hydroxy-octadeca-(6E,8E,12Z)-trienoyl-CoA + acetyl-CoA  (peroxisome)
   Genes: ACAA1 and MYO5B
   Evidence: PMID 7649996

82. HMR_1171, EC 3.1.2.2
   3-oxo-10(R)-hydroxy-octadeca-(6E,8E,12Z)-trienoyl-CoA + H2O => 3-oxo-10(R)-hydroxy-octadeca-(6E,8E,12Z)-trienoate + CoA + H+  (peroxisome)
   Genes: ACOT7 or ACOT2 or ACOT4 or ACOT1
   Evidence: PMID 11673457

83. HMR_1190, EC 1.1.1.184
   5-oxo-(6E)-12-epi-LTB4 + H+ + NADPH <=> 6-trans-12-epi-LTB4 + NADP+  (cytosol)
   Genes: DHRS4 or CBR1 or CBR3
   Evidence: PMID 9694844

84. HMR_1191, EC 1.1.1.184
   5-oxo-(6E)-12-epi-LTB4 + H+ + NADPH <=> 6-trans-12-epi-LTB4 + NADP+  (mitochondria)
   Genes: DHRS4 or CBR1 or CBR3
   Evidence: PMID 9694844

85. HMR_1192, EC 1.1.1.184
   5-oxo-(6E)-12-epi-LTB4 + H+ + NADPH <=> 6-trans-12-epi-LTB4 + NADP+  (peroxisome)
   Genes: DHRS4 or CBR1 or CBR3
   Evidence: PMID 9694844

86. HMR_1193, EC 1.14.14.1
   5-oxo-(6E)-12-epi-LTB4 + H+ + NADPH <=> 6,7-dihydro-5-oxo-12-epi-LTB4 + NADP+  (cytosol)
   Genes: CYP1B1 or CYP2U1 or CYP2S1 or CYP4F11
   Evidence: PMID 9694844

87. HMR_1200, EC 6.2.1.3
   5-oxo-12(S)-hydroxy-eicosa-(8E,10E,14Z)-trienoyl-CoA + AMP + PPi <=> 6,7-dihydro-5-oxo-12-epi-LTB4 + ATP + CoA  (cytosol)
   Genes: ACSL4 or ACSL3 or SLC27A2 or ACSL1 or ACSL5
   Evidence: PMID 9784915

88. HMR_1194, EC 1.14.14.1
   5-oxo-(6E)-12-epi-LTB4 + H+ + NADPH <=> 6,7-dihydro-5-oxo-12-epi-LTB4 + NADP+  (mitochondria)
   Genes: CYP1B1 or CYP2U1 or CYP2S1 or CYP4F11
   Evidence: PMID 9694844

89. HMR_1201, EC 6.2.1.3
   5-oxo-12(S)-hydroxy-eicosa-(8E,10E,14Z)-trienoyl-CoA + AMP + PPi <=> 6,7-dihydro-5-oxo-12-epi-LTB4 + ATP + CoA  (mitochondria)
   Genes: ACSL4 or ACSL3 or SLC27A2 or ACSL1 or ACSL5
   Evidence: PMID 9784915

90. HMR_1195, EC 1.14.14.1
   5-oxo-(6E)-12-epi-LTB4 + H+ + NADPH <=> 6,7-dihydro-5-oxo-12-epi-LTB4 + NADP+  (endoplasmic reticulum)
   Genes: CYP1B1 or CYP2U1 or CYP2S1 or CYP4F11
   Evidence: PMID 9694844

91. HMR_1202, EC 6.2.1.3
   5-oxo-12(S)-hydroxy-eicosa-(8E,10E,14Z)-trienoyl-CoA + AMP + PPi <=> 6,7-dihydro-5-oxo-12-epi-LTB4 + ATP + CoA  (endoplasmic reticulum)
   Genes: ACSL4 or ACSL3 or SLC27A2 or ACSL1 or ACSL5
   Evidence: PMID 9784915

92. HMR_1196, EC 1.14.14.1
   5-oxo-(6E)-12-epi-LTB4 + H+ + NADPH <=> 6,7-dihydro-5-oxo-12-epi-LTB4 + NADP+  (peroxisome)
   Genes: CYP1B1 or CYP2U1 or CYP2S1 or CYP4F11
   Evidence: PMID 9694844

93. HMR_1203, EC 6.2.1.3
   5-oxo-12(S)-hydroxy-eicosa-(8E,10E,14Z)-trienoyl-CoA + AMP + PPi <=> 6,7-dihydro-5-oxo-12-epi-LTB4 + ATP + CoA  (peroxisome)
   Genes: ACSL4 or ACSL3 or SLC27A2 or ACSL1 or ACSL5
   Evidence: PMID 9784915

94. HMR_1204, EC 1.3.3.6
   5-oxo-12(S)-hydroxy-eicosa-(8E,10E,14Z)-trienoyl-CoA + O2 => 5-oxo-12(S)-hydroxy-eicosa-(2E,8E,10E,14Z)-tetraenoyl-CoA + H2O2  (mitochondria)
   Genes: ACOX3 or ACOX1
   Evidence: PMID 7649996

95. HMR_1206, EC 4.2.1.17
   5-oxo-12(S)-hydroxy-eicosa-(2E,8E,10E,14Z)-tetraenoyl-CoA + H2O => 3(S),12(S)-dihydroxy-5-oxo-eicosa-(8E,10E,14Z)-trienoyl-CoA  (mitochondria)
   Genes: HADHA and EHHADH and ECHS1
   Evidence: PMID 7649996

96. HMR_1208, EC 1.1.1.35, 1.1.1.211
   3(S),12(S)-dihydroxy-5-oxo-eicosa-(8E,10E,14Z)-trienoyl-CoA + NAD+ => 3,5-dioxo-12(S)-hydroxy-eicosa-(8E,10E,14Z)-trienoyl-CoA + H+ + NADH  (mitochondria)
   Genes: HSD17B10 and HADHA and HADH
   Evidence: PMID 7649996

97. HMR_1210, EC 2.3.1.16, 1.1.1.211
   3,5-dioxo-12(S)-hydroxy-eicosa-(8E,10E,14Z)-trienoyl-CoA + CoA => 3-oxo-10(S)-hydroxy-octadeca-(6E,8E,12Z)-trienoyl-CoA + acetyl-CoA  (mitochondria)
   Genes: HADHA and HADHB and ACAA2
   Evidence: PMID 7649996

98. HMR_1212, EC 3.1.2.2
   3-oxo-10(S)-hydroxy-octadeca-(6E,8E,12Z)-trienoyl-CoA + H2O => 3-oxo-10(S)-hydroxy-octadeca-(6E,8E,12Z)-trienoate + CoA + H+  (mitochondria)
   Genes: ACOT7 or ACOT2 or ACOT4 or ACOT1
   Evidence: PMID 11673457

99. HMR_1205, EC 1.3.3.6
   5-oxo-12(S)-hydroxy-eicosa-(8E,10E,14Z)-trienoyl-CoA + O2 => 5-oxo-12(S)-hydroxy-eicosa-(2E,8E,10E,14Z)-tetraenoyl-CoA + H2O2  (peroxisome)
   Genes: ACOX3 or ACOX1
   Evidence: PMID 7649996

100. HMR_1207, EC 4.2.1.17
   5-oxo-12(S)-hydroxy-eicosa-(2E,8E,10E,14Z)-tetraenoyl-CoA + H2O => 3(S),12(S)-dihydroxy-5-oxo-eicosa-(8E,10E,14Z)-trienoyl-CoA  (peroxisome)
   Genes: HADHA and EHHADH and ECI1 and ECI2
   Evidence: PMID 7649996

101. HMR_1209, EC 1.1.1.35, 1.1.1.211
   3(S),12(S)-dihydroxy-5-oxo-eicosa-(8E,10E,14Z)-trienoyl-CoA + NAD+ => 3,5-dioxo-12(S)-hydroxy-eicosa-(8E,10E,14Z)-trienoyl-CoA + H+ + NADH  (peroxisome)
   Genes: ACAA1 and EHHADH and HSD17B4
   Evidence: PMID 7649996

102. HMR_1211, EC 2.3.1.16
   3,5-dioxo-12(S)-hydroxy-eicosa-(8E,10E,14Z)-trienoyl-CoA + CoA => 3-oxo-10(S)-hydroxy-octadeca-(6E,8E,12Z)-trienoyl-CoA + acetyl-CoA  (peroxisome)
   Genes: ACAA1 and MYO5B
   Evidence: PMID 7649996

103. HMR_1213, EC 3.1.2.2
   3-oxo-10(S)-hydroxy-octadeca-(6E,8E,12Z)-trienoyl-CoA + H2O => 3-oxo-10(S)-hydroxy-octadeca-(6E,8E,12Z)-trienoate + CoA + H+  (peroxisome)
   Genes: ACOT7 or ACOT2 or ACOT4 or ACOT1
   Evidence: PMID 11673457

104. HMR_1245, EC 1.1.1.184
   20-COOH-10,11-dihydro-LTB4 + NADP+ => 20-COOH-LTB4 + H+ + NADPH  (mitochondria)
   Genes: DHRS4 or CBR1 or CBR3
   Evidence: PMID 9862787, 8847485

105. HMR_1249, EC 6.2.1.3
   20-COOH-LTB4 + ATP + CoA <=> 20-CoA-20-oxo-LTB4 + AMP + PPi  (mitochondria)
   Genes: ACSL4 or ACSL3 or SLC27A2 or ACSL1 or ACSL5
   Evidence: PMID 9784915

106. HMR_1253, EC 1.3.3.6
   20-CoA-20-oxo-LTB4 + O2 => (18E)-20-oxo-20-CoA-LTB4 + H2O2  (mitochondria)
   Genes: ACOX3 or ACOX1
   Evidence: PMID 12054595

107. HMR_1255, EC 4.2.1.17
   (18E)-20-oxo-20-CoA-LTB4 + H2O => 20-CoA-20-oxo-18r-hydroxy-LTB4  (mitochondria)
   Genes: HADHA and EHHADH and ECHS1
   Evidence: PMID 12054595

108. HMR_1257, EC 1.1.1.35, 1.1.1.211
   20-CoA-20-oxo-18r-hydroxy-LTB4 + NAD+ => 18,20-dioxo-20-CoA-LTB4 + H+ + NADH  (mitochondria)
   Genes: HSD17B10 and HADHA and HADH
   Evidence: PMID 12054595

109. HMR_1259, EC 2.3.1.16, 1.1.1.211
   18,20-dioxo-20-CoA-LTB4 + CoA => 18-CoA-18-oxo-dinor-LTB4 + acetyl-CoA  (mitochondria)
   Genes: HADHA and HADHB and ACAA2
   Evidence: PMID 12054595

110. HMR_1261, EC 3.1.2.2
   18-CoA-18-oxo-dinor-LTB4 + H2O => CoA + H+ + omega-carboxy-trinor-LTB4  (mitochondria)
   Genes: ACOT7 or ACOT2 or ACOT4 or ACOT1
   Evidence: PMID 11673457

111. HMR_1246, EC 1.1.1.184
   20-COOH-10,11-dihydro-LTB4 + NADP+ => 20-COOH-LTB4 + H+ + NADPH  (peroxisome)
   Genes: DHRS4 or CBR1 or CBR3
   Evidence: PMID 9862787, 8847485

112. HMR_1251, EC 6.2.1.3
   20-COOH-LTB4 + ATP + CoA <=> 20-CoA-20-oxo-LTB4 + AMP + PPi  (peroxisome)
   Genes: ACSL4 or ACSL3 or SLC27A2 or ACSL1 or ACSL5
   Evidence: PMID 9784915

113. HMR_1254, EC 1.3.3.6
   20-CoA-20-oxo-LTB4 + O2 => (18E)-20-oxo-20-CoA-LTB4 + H2O2  (peroxisome)
   Genes: ACOX3 or ACOX1
   Evidence: PMID 12054595

114. HMR_1256, EC 4.2.1.17
   (18E)-20-oxo-20-CoA-LTB4 + H2O => 20-CoA-20-oxo-18r-hydroxy-LTB4  (peroxisome)
   Genes: HADHA and EHHADH and ECI1 and ECI2
   Evidence: PMID 12054595

115. HMR_1258, EC 1.1.1.35, 1.1.1.211
   20-CoA-20-oxo-18r-hydroxy-LTB4 + NAD+ => 18,20-dioxo-20-CoA-LTB4 + H+ + NADH  (peroxisome)
   Genes: ACAA1 and EHHADH and HSD17B4
   Evidence: PMID 12054595

116. HMR_1260, EC 2.3.1.16
   18,20-dioxo-20-CoA-LTB4 + CoA => 18-CoA-18-oxo-dinor-LTB4 + acetyl-CoA  (peroxisome)
   Genes: ACAA1 and MYO5B
   Evidence: PMID 12054595

117. HMR_1262, EC 3.1.2.2
   18-CoA-18-oxo-dinor-LTB4 + H2O => CoA + H+ + omega-carboxy-trinor-LTB4  (peroxisome)
   Genes: ACOT7 or ACOT2 or ACOT4 or ACOT1
   Evidence: PMID 11673457

118. HMR_1250, EC 6.2.1.3
   20-COOH-LTB4 + ATP + CoA <=> 20-CoA-20-oxo-LTB4 + AMP + PPi  (endoplasmic reticulum)
   Genes: ACSL4 or ACSL3 or SLC27A2 or ACSL1 or ACSL5
   Evidence: PMID 9784915

119. HMR_1265, EC 6.2.1.3
   10,11-dihydro-LTB4-CoA + AMP + PPi <=> 10,11-dihydro-LTB4 + ATP + CoA  (endoplasmic reticulum)
   Genes: ACSL4 or ACSL3 or SLC27A2 or ACSL1 or ACSL5
   Evidence: PMID 9784915

120. HMR_1235, EC 1.14.13.30
   10,11-dihydro-LTB4 + H+ + NADPH + O2 => 20-OH-10,11-dihydro-LTB4 + H2O + NADP+  (endoplasmic reticulum)
   Genes: CYP4F11
   Evidence: PMID 9862787, 8244977

121. HMR_1237, EC 1.14.13.30
   20-OH-10,11-dihydro-LTB4 + H+ + NADPH + O2 => 10,11-dihydro-20-dihydroxy-LTB4 + H2O + NADP+  (endoplasmic reticulum)
   Genes: CYP4F11
   Evidence: PMID 9862787, 8244977

122. HMR_1239, EC 1.14.13.30
   10,11-dihydro-20-dihydroxy-LTB4 + H+ + NADPH + O2 => 10,11-dihydro-20-trihydroxy-LTB4 + H2O + NADP+  (endoplasmic reticulum)
   Genes: CYP4F11
   Evidence: PMID 9862787, 8244977

123. HMR_1270, EC 1.3.3.6
   10,11-dihydro-LTB4-CoA + O2 => 5(S),12(R)-dihydroxy-eicosa-2,8-trans-6,14-cis-tetraenoyl-CoA + H2O2  (mitochondria)
   Genes: ACOX3 or ACOX1
   Evidence: PMID 11368003, 9862787

124. HMR_1272, EC 4.2.1.17
   5(S),12(R)-dihydroxy-eicosa-2,8-trans-6,14-cis-tetraenoyl-CoA + H2O => 3(S),5(S),12(R)-trihydroxy-eicosa-8-trans-6,14-cis-trienoyl-CoA  (mitochondria)
   Genes: HADHA and EHHADH and ECHS1
   Evidence: PMID 11368003, 9862787

125. HMR_1274, EC 1.1.1.35, 1.1.1.211
   3(S),5(S),12(R)-trihydroxy-eicosa-8-trans-6,14-cis-trienoyl-CoA + NAD+ => 3-oxo-5(S),12(R)-dihydroxy-eicosa-8-trans-6,14-cis-trienoyl-CoA + H+ + NADH  (mitochondria)
   Genes: HSD17B10 and HADHA and HADH
   Evidence: PMID 11368003, 9862787

126. HMR_1276, EC 2.3.1.16, 1.1.1.211
   3-oxo-5(S),12(R)-dihydroxy-eicosa-8-trans-6,14-cis-trienoyl-CoA + CoA => 3(S),10(R)-OH-octadeca-6-trans-4,12-cis-trienoyl-CoA + acetyl-CoA  (mitochondria)
   Genes: HADHA and HADHB and ACAA2
   Evidence: PMID 9862787, 11368003

127. HMR_1278, EC 3.1.2.2
   3(S),10(R)-OH-octadeca-6-trans-4,12-cis-trienoyl-CoA + H2O => 3(S),10(R)-OH-octadeca-6-trans-4,12-cis-trienoate + CoA + H+  (mitochondria)
   Genes: ACOT7 or ACOT2 or ACOT4 or ACOT1
   Evidence: PMID 11673457

128. HMR_1271, EC 1.3.3.6
   10,11-dihydro-LTB4-CoA + O2 => 5(S),12(R)-dihydroxy-eicosa-2,8-trans-6,14-cis-tetraenoyl-CoA + H2O2  (peroxisome)
   Genes: ACOX3 or ACOX1
   Evidence: PMID 11368003, 9862787

129. HMR_1273, EC 4.2.1.17
   5(S),12(R)-dihydroxy-eicosa-2,8-trans-6,14-cis-tetraenoyl-CoA + H2O => 3(S),5(S),12(R)-trihydroxy-eicosa-8-trans-6,14-cis-trienoyl-CoA  (peroxisome)
   Genes: HADHA and EHHADH and ECI1 and ECI2
   Evidence: PMID 11368003, 9862787

130. HMR_1275, EC 1.1.1.35, 1.1.1.211
   3(S),5(S),12(R)-trihydroxy-eicosa-8-trans-6,14-cis-trienoyl-CoA + NAD+ => 3-oxo-5(S),12(R)-dihydroxy-eicosa-8-trans-6,14-cis-trienoyl-CoA + H+ + NADH  (peroxisome)
   Genes: ACAA1 and EHHADH and HSD17B4
   Evidence: PMID 11368003, 9862787

131. HMR_1277, EC 2.3.1.16
   3-oxo-5(S),12(R)-dihydroxy-eicosa-8-trans-6,14-cis-trienoyl-CoA + CoA => 3(S),10(R)-OH-octadeca-6-trans-4,12-cis-trienoyl-CoA + acetyl-CoA  (peroxisome)
   Genes: ACAA1 and MYO5B
   Evidence: PMID 9862787, 11368003

132. HMR_1279, EC 3.1.2.2
   3(S),10(R)-OH-octadeca-6-trans-4,12-cis-trienoyl-CoA + H2O => 3(S),10(R)-OH-octadeca-6-trans-4,12-cis-trienoate + CoA + H+  (peroxisome)
   Genes: ACOT7 or ACOT2 or ACOT4 or ACOT1
   Evidence: PMID 11673457

133. HMR_1287, EC 1.14.13.34
   H+ + leukotriene E4 + NADPH + O2 => 20-hydroxy-LTE4 + H2O + NADP+  (peroxisome)
   Evidence: PMID 12054595

134. HMR_1288, EC 1.1.1.1
   20-hydroxy-LTE4 + NAD+ => 20-oxo-LTE4 + H+ + NADH  (peroxisome)
   Genes: ADH5
   Evidence: PMID 12054595

135. HMR_1289, EC 1.2.1.3
   20-oxo-LTE4 + H2O + NAD+ => 20-COOH-LTE4 + 2 H+ + NADH  (peroxisome)
   Genes: ALDH3A2 or ALDH2 or ALDH1B1 or ALDH9A1 or ALDH7A1
   Evidence: PMID 12054595

136. HMR_1290, EC 6.2.1.3
   20-COOH-LTE4-CoA + AMP + PPi <=> 20-COOH-LTE4 + ATP + CoA  (peroxisome)
   Genes: ACSL4 or ACSL3 or SLC27A2 or ACSL1 or ACSL5
   Evidence: PMID 9784915

137. HMR_1291, EC 1.3.3.6
   20-COOH-LTE4-CoA + O2 => (18E)-20-oxo-20-CoA-LTE4 + H2O2  (peroxisome)
   Genes: ACOX3 or ACOX1
   Evidence: PMID 12054595

138. HMR_1292, EC 4.2.1.17
   (18E)-20-oxo-20-CoA-LTE4 + H2O => 18(R)-hydroxy-20-oxo-20-CoA-LTE4  (peroxisome)
   Genes: HADHA and EHHADH and ECI1 and ECI2
   Evidence: PMID 12054595

139. HMR_1293, EC 1.1.1.35, 1.1.1.211
   18(R)-hydroxy-20-oxo-20-CoA-LTE4 + NAD+ => 20-COOH-18-oxo-LTE4-CoA + H+ + NADH  (peroxisome)
   Genes: ACAA1 and EHHADH and HSD17B4
   Evidence: PMID 12054595

140. HMR_1294, EC 2.3.1.16
   20-COOH-18-oxo-LTE4-CoA + CoA => acetyl-CoA + omega-COOH-dinor-LTE4-CoA  (peroxisome)
   Genes: ACAA1 and MYO5B
   Evidence: PMID 12054595

141. HMR_1295, EC 3.1.2.2
   18-COOH-LTE4 + CoA + H+ <=> H2O + omega-COOH-dinor-LTE4-CoA  (peroxisome)
   Genes: ACOT7 or ACOT2 or ACOT4 or ACOT1
   Evidence: PMID 11673457

142. HMR_1296, EC 1.3.3.6
   O2 + omega-COOH-dinor-LTE4-CoA => 18-COOH-(16E)-dinor-LTE5-CoA + H2O2  (peroxisome)
   Genes: ACAA1 or ACOX3 or ACOX1 or ACOX2
   Evidence: PMID 12054595

143. HMR_1297, EC 1.3.1.34
   18-COOH-(15E)-dinor-LTE4-CoA + NADP+ <=> 18-COOH-(16E)-dinor-LTE5-CoA + H+ + NADPH  (peroxisome)
   Genes: DECR1 or DECR2
   Evidence: PMID 12054595

144. HMR_1298, EC 5.3.3.8
   16e-18-oxo-18-CoA-dinor-LTE4 <=> 18-COOH-(15E)-dinor-LTE4-CoA  (peroxisome)
   Genes: HADHA and EHHADH and ECI1 and ECI2
   Evidence: PMID 12054595

145. HMR_1299, EC 4.2.1.17
   16e-18-oxo-18-CoA-dinor-LTE4 + H2O => 16(S)-hydroxy-18-oxo-18-CoA-LTE4  (peroxisome)
   Genes: HADHA and EHHADH and ECI1 and ECI2
   Evidence: PMID 12054595

146. HMR_1300, EC 1.1.1.35, 1.1.1.211
   16(S)-hydroxy-18-oxo-18-CoA-LTE4 + NAD+ => 16,18-oxo-18-CoA-dinor-LTE4 + H+ + NADH  (peroxisome)
   Genes: ACAA1 and EHHADH and HSD17B4
   Evidence: PMID 12054595

147. HMR_1301, EC 2.3.1.16
   16e-18-oxo-18-CoA-dinor-LTE4 + CoA + H2O => acetyl-CoA + 5 H+ + omega-COOH-tetranor-LTE3-CoA  (peroxisome)
   Genes: ACAA1 and MYO5B

148. HMR_1303, EC 1.3.3.6
   3 H+ + O2 + omega-COOH-tetranor-LTE3-CoA => (13E)-tetranor-16-oxo-16-CoA-LTE4 + H2O2  (peroxisome)
   Genes: ACOX3 or ACOX1

149. HMR_1304, EC 3.1.2.2
   (13E)-tetranor-16-oxo-16-CoA-LTE4 + H2O => (13E)-tetranor-16-carboxy-LTE4 + CoA + H+  (peroxisome)
   Genes: ACOT7 or ACOT2 or ACOT4 or ACOT1
   Evidence: PMID 11673457

150. HMR_4796, EC 2.3.2.2
   H2O + leukotriene C4 => glutamate + LTD4  (cytosol)
   Genes: GGT5 or GGT1 or GGT7
   Evidence: PMID 1968061

Genes: LTA4H, RNPEP, GGT5, GGT1, GGT7, ZDHHC6, HHAT, LPCAT2, NAT14, SH3GLB1, ZDHHC8, PNPLA3, NAA10, PORCN, PLA2G15, ZDHHC2, YKT6, NAT9, NAA40, LPCAT3, NAA50, NAA60, LPGAT1, MBOAT7, NAT10, ZDHHC4, ESCO1, MBOAT2, LIPT1, LPCAT1, ZDHHC7, ZDHHC5, ZDHHC1, ZDHHC12, ZDHHC3, ZDHHC16, ESCO2, MBOAT1, LCLAT1, NAA20, ZDHHC24, ZDHHC14, ZDHHC21, LPCAT4, ZDHHC13, ZDHHC20, ZDHHC23, ZDHHC17, ZDHHC9, ZDHHC11, ZDHHC18, NAA80, HTATIP2, RDH10, CBR4, CTBP1, RDH13, BDH2, HSD11B1L, SDR42E1, WWOX, AKR1C1, ADH5, AKR1B10, HSD17B11, HSD17B8, RDH14, DHRS4, CBR1, CBR3, CYP4F11, MGST1, GSTO2, GSTP1, MGST2, GSTT2, GSTZ1, GSTT2B, GSTM3, MGST3, PTGES, GSTO1, GSTM4, GSTA4, GSTK1, GSTM2, ALDH3A2, ALDH2, ALDH1B1, ALDH9A1, ALDH7A1, CYP1B1, CYP2U1, CYP2S1, ACSL4, ACSL3, SLC27A2, ACSL1, ACSL5, ACOX3, ACOX1, HADHA, EHHADH, ECHS1, ECI1, ECI2, HSD17B10, HADH, ACAA1, HSD17B4, HADHB, ACAA2, MYO5B, ACOT7, ACOT2, ACOT4, ACOT1, PTGR1, HSD17B12, ACOX2, DECR1, DECR2